R group synthesis in Homo sapiens
Subsystem of simpleRev_recon3 (sysbiolux/ISB705MetabolicNetworkModeling), a genome-scale metabolic model of Homo sapiens. It holds 6 reactions.

- H2O + R Total Coenzyme A -> H+ + CoA + R Total in the cytosol. R Group Coenzyme A Ligase, no gene assigned. HR fatty acid metabolism - R groups = acyl groups, Rtotal, Rtotal2, Rtotal3 correspond to three possible acyl groups added to glycerol Carbon stoichiometry normalized wrt C16 R1 - C16 groups R2 - essential FA + associated derivatives R3 - non-essential, dietary FA (C18) R4 - monounsaturated FA R5 -other (C26, C24) NJ
- H2O + R Total 2 Coenzyme A -> H+ + CoA + R Total 2 Position in the cytosol. R Group Coenzyme A Ligase, no gene assigned. HR fatty acid metabolism - R groups = acyl groups, Rtotal, Rtotal2, Rtotal3 correspond to three possible acyl groups added to glycerol Carbon stoichiometry normalized wrt C16 R1 - C16 groups R2 - essential FA + associated derivatives R3 - non-essential, dietary FA (C18) R4 - monounsaturated FA R5 -other (C26, C24) NJ
- H2O + R Total 3 Coenzyme A -> H+ + CoA + R Total 3 Position in the cytosol. R Group Coenzyme A Ligase, no gene assigned. HR fatty acid metabolism - R groups = acyl groups, Rtotal, Rtotal2, Rtotal3 correspond to three possible acyl groups added to glycerol Carbon stoichiometry normalized wrt C16 R1 - C16 groups R2 - essential FA + associated derivatives R3 - non-essential, dietary FA (C18) R4 - monounsaturated FA R5 -other (C26, C24) NJ
- 2 H+ [mitochondrion] + 2 NADPH [mitochondrion] + 3 FADH2 [mitochondrion] + Eicosa-5,8,11,14,17-All-Cis-Pentaenoyl Coenzyme A [cytosol] -> 2 NADP+ [mitochondrion] + 3 FAD [mitochondrion] + 1.25 R Group 2 Coenzyme A [cytosol]. R Group Artificial Flux, no gene assigned.
- R Total 3 Coenzyme A -> Palmitoyl Coenzyme A (N-C16:0 Coenzyme A) in the cytosol. R Group to Palmitate Conversion, no gene assigned. cytosolic conversion of pooled FA into palmitate (so subsequent transport into mit w/ FA oxidation can occur). Since Carbon stoichiometry normalized wrt C16 ratio between Rgroupcoa and pmtcoa is 1:1 HR fatty acid metabolism - R groups = acyl groups, Rtotal, Rtotal2, Rtotal3 correspond to three possible acyl groups added to glycerol R1 - C16 groups R2 - essential FA + associated derivatives R3 - non-essential, dietary FA (C18) R4 - monounsaturated FA R5 -other (C26, C24) NJ
- R Total 3 Coenzyme A -> Palmitoyl Coenzyme A (N-C16:0 Coenzyme A) in the mitochondrion. R Group to Palmitate Conversion, no gene assigned. cytosolic conversion of pooled FA into palmitate (so subsequent transport into mit w/ FA oxidation can occur). Since Carbon stoichiometry normalized wrt C16 ratio between Rgroupcoa and pmtcoa is 1:1 HR fatty acid metabolism - R groups = acyl groups, Rtotal, Rtotal2, Rtotal3 correspond to three possible acyl groups added to glycerol R1 - C16 groups R2 - essential FA + associated derivatives R3 - non-essential, dietary FA (C18) R4 - monounsaturated FA R5 -other (C26, C24) NJ